# Pentose phosphate pathway - Bacillus megaterium WSH-002
KEGG pathway bmh00030
Organism: Bacillus megaterium WSH-002 (Prokaryotes > Bacteria > Bacilli > Priestia)
Genes are placed on KEGG's reference pathway by orthology. The organism may not use every step.
Class: Metabolism > Carbohydrate metabolism

Pentose phosphate pathway (Pentose phosphate cycle) (module M00004, complete in this genome):
Step 1: beta-D-Glucose 6-phosphate => D-Glucono-1,5-lactone 6-phosphate. beta-D-Glucose 6-phosphate + NADP+ <=> D-Glucono-1,5-lactone 6-phosphate + NADPH + H+ (R02736, EC 1.1.1.363, 1.1.1.49). Catalysed by glucose-6-phosphate 1-dehydrogenase: BMWSH_0069, BMWSH_1922, BMWSH_3324, zwf (BMWSH_3693). Alternatively: beta-D-Glucose 6-phosphate + NAD+ <=> D-Glucono-1,5-lactone 6-phosphate + NADH + H+ (R10907, EC 1.1.1.363). Catalysed by glucose-6-phosphate 1-dehydrogenase: BMWSH_0069, BMWSH_1922, BMWSH_3324, zwf.
Step 2: D-Glucono-1,5-lactone 6-phosphate => 6-Phospho-D-gluconate. D-Glucono-1,5-lactone 6-phosphate + H2O <=> 6-Phospho-D-gluconate (R02035, EC 3.1.1.31). Catalysed by 6-phosphogluconolactonase: BMWSH_4926.
Step 3: 6-Phospho-D-gluconate => D-Ribulose 5-phosphate. 6-Phospho-D-gluconate + NADP+ <=> D-Ribulose 5-phosphate + CO2 + NADPH + H+ (R01528, EC 1.1.1.44). Catalysed by 6-phosphogluconate dehydrogenase: yqjI (BMWSH_0068), BMWSH_3893, BMWSH_1924, gnd (BMWSH_4499). Alternatively: 6-Phospho-D-gluconate + NAD+ <=> D-Ribulose 5-phosphate + CO2 + NADH + H+ (R10221, EC 1.1.1.343). Catalysed by 6-phosphogluconate dehydrogenase: yqjI, BMWSH_3893, BMWSH_1924, gnd.
Step 4: D-Ribulose 5-phosphate <=> D-Xylulose 5-phosphate (R01529, EC 5.1.3.1). Catalysed by ribulose-phosphate 3-epimerase: rpe (BMWSH_0994).
Step 5: From the product of step 3: D-Ribulose 5-phosphate <=> D-Ribose 5-phosphate. D-Ribose 5-phosphate <=> D-Ribulose 5-phosphate (R01056, EC 5.3.1.6). Catalysed by ribose 5-phosphate isomerase A: rpiA (BMWSH_4218).
Step 6: D-Ribose 5-phosphate + D-Xylulose 5-phosphate <=> Sedoheptulose 7-phosphate + D-Glyceraldehyde 3-phosphate. Sedoheptulose 7-phosphate + D-Glyceraldehyde 3-phosphate <=> D-Ribose 5-phosphate + D-Xylulose 5-phosphate (R01641, EC 2.2.1.1). Catalysed by transketolase: BMWSH_1144, tkt (BMWSH_1923).
Step 7: Sedoheptulose 7-phosphate + D-Glyceraldehyde 3-phosphate <=> D-Erythrose 4-phosphate + D-Fructose 6-phosphate (R08575, EC 2.2.1.2). Catalysed by transaldolase: ywjH (BMWSH_0107), BMWSH_2912, tal (BMWSH_1925), BMWSH_3399.
Step 8: D-Erythrose 4-phosphate + D-Xylulose 5-phosphate <=> D-Fructose 6-phosphate + D-Glyceraldehyde 3-phosphate. D-Fructose 6-phosphate + D-Glyceraldehyde 3-phosphate <=> D-Erythrose 4-phosphate + D-Xylulose 5-phosphate (R01067, EC 2.2.1.1). Catalysed by transketolase: BMWSH_1144, tkt.
Step 9: D-Fructose 6-phosphate <=> alpha-D-Glucose 6-phosphate. alpha-D-Glucose 6-phosphate <=> D-Fructose 6-phosphate (R13199, EC 5.3.1.9). Catalysed by glucose-6-phosphate isomerase: pgi (BMWSH_0336); glucose-6-phosphate isomerase, archaeal: pgiA (BMWSH_3193).
Step 10: alpha-D-Glucose 6-phosphate <=> beta-D-Glucose 6-phosphate (R02739, EC 5.3.1.9). Catalysed by glucose-6-phosphate isomerase: pgi; glucose-6-phosphate isomerase, archaeal: pgiA.

Formaldehyde assimilation, ribulose monophosphate pathway (module M00345, complete in this genome):
Step 1: D-Ribulose 5-phosphate + Formaldehyde <=> D-arabino-Hex-3-ulose 6-phosphate (R05338, EC 4.1.2.43). Catalysed by 3-hexulose-6-phosphate synthase: BMWSH_3691, hxlA (BMWSH_4350).
Step 2: D-arabino-Hex-3-ulose 6-phosphate <=> D-Fructose 6-phosphate (R05339, EC 5.3.1.27). Catalysed by 6-phospho-3-hexuloisomerase: hxlB (BMWSH_4351).
Step 3: D-Fructose 6-phosphate => D-Fructose 1,6-bisphosphate. ATP + D-Fructose 6-phosphate <=> ADP + D-Fructose 1,6-bisphosphate (R00756, EC 2.7.1.11). Catalysed by 6-phosphofructokinase 1: pfkA (BMWSH_1235).
Step 4: D-Fructose 1,6-bisphosphate <=> D-Glyceraldehyde 3-phosphate. D-Fructose 1,6-bisphosphate <=> Glycerone phosphate + D-Glyceraldehyde 3-phosphate (R01068, EC 4.1.2.13). Catalysed by fructose-bisphosphate aldolase, class II: fbaA (BMWSH_0106).

Further reactions:
* 2-Dehydro-3-deoxy-6-phospho-D-gluconate <=> D-Glyceraldehyde 3-phosphate + Pyruvate (R05605, EC 4.1.2.14). Catalysed by 2-dehydro-3-deoxyphosphogluconate aldolase / (4S)-4-hydroxy-2-oxoglutarate aldolase: BMWSH_3191, BMWSH_2236.
* D-Ribose 5-phosphate <=> 5-Phospho-alpha-D-ribose 1-diphosphate. ATP + D-Ribose 5-phosphate <=> AMP + 5-Phospho-alpha-D-ribose 1-diphosphate (R01049, EC 2.7.6.1). Catalysed by ribose-phosphate pyrophosphokinase: prs (BMWSH_5160).
* D-Glyceraldehyde 3-phosphate => 3-Phospho-D-glycerate. D-Glyceraldehyde 3-phosphate + NADP+ + H2O <=> 3-Phospho-D-glycerate + NADPH + H+ (R01058, EC 1.2.1.9). Catalysed by glyceraldehyde-3-phosphate dehydrogenase (NADP+): gapN (BMWSH_3402).
* D-Fructose 1,6-bisphosphate => D-Fructose 6-phosphate. D-Fructose 1,6-bisphosphate + H2O <=> D-Fructose 6-phosphate + Orthophosphate (R00762, EC 3.1.3.11). Catalysed by fructose-1,6-bisphosphatase III: fbp (BMWSH_1781).
* alpha-D-Glucose 6-phosphate <=> beta-D-Fructose 6-phosphate (R02740, EC 5.3.1.9). Catalysed by glucose-6-phosphate isomerase: pgi; glucose-6-phosphate isomerase, archaeal: pgiA.
* D-Gluconic acid => 6-Phospho-D-gluconate. ATP + D-Gluconic acid <=> ADP + 6-Phospho-D-gluconate (R01737, EC 2.7.1.12). Catalysed by gluconokinase: gntK (BMWSH_4498).
* D-Ribose <=> D-Ribose 5-phosphate. ATP + D-Ribose <=> ADP + D-Ribose 5-phosphate (R01051, EC 2.7.1.15). Catalysed by ribokinase: rbsK (BMWSH_4321).
* alpha-D-Ribose 1-phosphate <=> D-Ribose 5-phosphate (R01057, EC 5.4.2.2, 5.4.2.7). Catalysed by phosphoglucomutase: BMWSH_4109, yhxB (BMWSH_4698); phosphopentomutase: deoB (BMWSH_0836).
* beta-D-Glucose <=> D-Glucono-1,5-lactone. beta-D-Glucose + NAD+ <=> D-Glucono-1,5-lactone + NADH + H+ (R01520, EC 1.1.1.47). Catalysed by glucose 1-dehydrogenase: BMWSH_4190, BMWSH_1813, gdh (BMWSH_4406).
* beta-D-Glucose <=> D-Glucono-1,5-lactone. beta-D-Glucose + NADP+ <=> D-Glucono-1,5-lactone + NADPH + H+ (R01521, EC 1.1.1.47). Catalysed by glucose 1-dehydrogenase: BMWSH_4190, BMWSH_1813, gdh.
* 2-Deoxy-D-ribose 1-phosphate <=> 2-Deoxy-D-ribose 5-phosphate (R02749, EC 5.4.2.7). Catalysed by phosphopentomutase: deoB.
* 2-Deoxy-D-ribose 5-phosphate <=> D-Glyceraldehyde 3-phosphate. 2-Deoxy-D-ribose 5-phosphate <=> D-Glyceraldehyde 3-phosphate + Acetaldehyde (R01066, EC 4.1.2.4). Catalysed by deoxyribose-phosphate aldolase: dra (BMWSH_2415).
* Deoxyribose <=> 2-Deoxy-D-ribose 5-phosphate. 2-Deoxy-D-ribose 5-phosphate + ADP <=> Deoxyribose + ATP (R02750, EC 2.7.1.15). Catalysed by ribokinase: rbsK.

Modules complete in this genome:
* Formaldehyde assimilation, ribulose monophosphate pathway (M00345)
* Pentose phosphate pathway (Pentose phosphate cycle) (M00004)
* PRPP biosynthesis, ribose-5P => PRPP (M00005)
* Pentose phosphate pathway, oxidative phase, glucose-6P => ribulose-5P (M00006)
* Pentose phosphate pathway, non-oxidative phase, fructose-6P => ribose-5P (M00007)
* Pentose phosphate pathway, archaea, fructose-6P => ribose-5P (M00580)
